Generated from BioCyc Pathway/Genome Database (bernardnguyen/RetSynth): TCA cycle VI (Helicobacter)
Organism: an organism or community that the file does not name
9 reactions and 1 gene.

1. RXNI-3-MAL/CPD-9849//OXALACETIC_ACID/CPD-18075.40., EC 1.1.5.4
   (S)-malate + II-dihydromenaquinone-9 => oxaloacetate + II-dihydromenaquinol-9  (CCO-CYTOSOL)
   Genes: HP0086

2. RXNI-3-MAL/CPD-9728//OXALACETIC_ACID/REDUCED-MENAQUINONE.50., EC 1.1.5.4
   (S)-malate + menaquinone-8 => oxaloacetate + menaquinol-8  (CCO-CYTOSOL)
   Genes: HP0086

3. RXNI-3-MAL/CPD-9718//OXALACETIC_ACID/CPD-12125.40., EC 1.1.5.4
   (S)-malate + menaquinone-7 => oxaloacetate + menaquinol-7  (CCO-CYTOSOL)
   Genes: HP0086

4. RXNI-3-MAL/CPD-9719//OXALACETIC_ACID/CPD-12127.40., EC 1.1.5.4
   (S)-malate + menaquinone-10 => oxaloacetate + menaquinol-10  (CCO-CYTOSOL)
   Genes: HP0086

5. RXNI-3-MAL/CPD-9720//OXALACETIC_ACID/CPD-12126.40., EC 1.1.5.4
   (S)-malate + menaquinone-9 => oxaloacetate + menaquinol-9  (CCO-CYTOSOL)
   Genes: HP0086

6. RXNI-3-MAL/CPD-9721//OXALACETIC_ACID/CPD-12130.40., EC 1.1.5.4
   (S)-malate + menaquinone-13 => oxaloacetate + menaquinol-13  (CCO-CYTOSOL)
   Genes: HP0086

7. RXNI-3-MAL/CPD-9722//OXALACETIC_ACID/CPD-12129.40., EC 1.1.5.4
   (S)-malate + menaquinone-12 => oxaloacetate + menaquinol-12  (CCO-CYTOSOL)
   Genes: HP0086

8. RXNI-3-MAL/CPD-9723//OXALACETIC_ACID/CPD-12128.40., EC 1.1.5.4
   (S)-malate + menaquinone-11 => oxaloacetate + menaquinol-11  (CCO-CYTOSOL)
   Genes: HP0086

9. RXNI-3-MAL/CPD-9724//OXALACETIC_ACID/CPD-12124.40., EC 1.1.5.4
   (S)-malate + menaquinone-6 => oxaloacetate + menaquinol-6  (CCO-CYTOSOL)
   Genes: HP0086